wax esters biosynthesis II in an organism or community that the file does not name
Subsystem of 376_genome (pavan-kumar-s/community_modelling), a genome-scale metabolic model of an organism or community that the file does not name. It holds 33 reactions and 1 gene.

1. Butanoate:CoA ligase (AMP-forming) (rxn00873_c0), EC 6.2.1.3
   ATP + CoA + Butyrate -> H+ + AMP + PPi + Butyryl-CoA  (cytosol)
   Genes: NODE_8_175658_177307

2. Palmitate:CoA ligase (AMP-forming) (rxn00947_c0), EC 6.2.1.3
   ATP + CoA + Palmitate -> H+ + AMP + PPi + Palmitoyl-CoA  (cytosol)
   Genes: NODE_8_175658_177307

3. FACOAL140(ISO) (rxn05247_c0), EC 6.2.1.3
   ATP + CoA + fa1 -> AMP + PPi + fa1coa  (cytosol)
   Genes: NODE_8_175658_177307

4. FACOAL150(anteiso) (rxn05248_c0), EC 6.2.1.3
   ATP + CoA + fa4 -> AMP + PPi + fa4coa  (cytosol)
   Genes: NODE_8_175658_177307

5. FACOAL150(ISO) (rxn05249_c0), EC 6.2.1.3
   ATP + CoA + fa3 -> AMP + PPi + fa3coa  (cytosol)
   Genes: NODE_8_175658_177307

6. FACOAL160(ISO) (rxn05250_c0), EC 6.2.1.3
   ATP + CoA + fa6 -> AMP + PPi + fa6coa  (cytosol)
   Genes: NODE_8_175658_177307

7. FACOAL170(anteiso) (rxn05251_c0), EC 6.2.1.3
   ATP + CoA + fa12 -> AMP + PPi + fa12coa  (cytosol)
   Genes: NODE_8_175658_177307

8. FACOAL170(ISO) (rxn05252_c0), EC 6.2.1.3
   ATP + CoA + fa11 -> AMP + PPi + fa11coa  (cytosol)
   Genes: NODE_8_175658_177307

9. acyl-coenzyme A ligase (rxn05736_c0), EC 6.2.1.3
   ATP + CoA + Myristic acid -> H+ + AMP + PPi + Myristoyl-CoA  (cytosol)
   Genes: NODE_8_175658_177307

10. fatty-acid-CoA ligase (decanoate transport via vectoral Co-A coupling) (rxn08448_c0), EC 6.2.1.3
   ATP [cytosol] + CoA [cytosol] + H+ [extracellular space] + Decanoate [extracellular space] -> 2 H+ [cytosol] + AMP [cytosol] + PPi [cytosol] + Decanoyl-CoA [cytosol]
   Genes: NODE_8_175658_177307

11. fatty-acid-CoA ligase (dodecanoate transport via vectoral Co-A coupling) (rxn08449_c0), EC 6.2.1.3
   ATP [cytosol] + CoA [cytosol] + H+ [extracellular space] + ddca [extracellular space] -> 2 H+ [cytosol] + AMP [cytosol] + PPi [cytosol] + Lauroyl-CoA [cytosol]
   Genes: NODE_8_175658_177307

12. fatty-acid-CoA ligase (tetradecanoate transport via vectoral Co-A coupling) (rxn08450_c0), EC 6.2.1.3
   ATP [cytosol] + CoA [cytosol] + H+ [extracellular space] + Myristic acid [extracellular space] -> 2 H+ [cytosol] + AMP [cytosol] + PPi [cytosol] + Myristoyl-CoA [cytosol]
   Genes: NODE_8_175658_177307

13. fatty-acid-CoA ligase (tetradecenoate transport via vectoral Co-A coupling) (rxn08451_c0), EC 6.2.1.3
   ATP [cytosol] + CoA [cytosol] + H+ [extracellular space] + tetradecenoate [extracellular space] -> H+ [cytosol] + AMP [cytosol] + PPi [cytosol] + Tetradecenoyl-CoA [cytosol]
   Genes: NODE_8_175658_177307

14. fatty-acid-CoA ligase (hexadecanoate transport via vectoral Co-A coupling) (rxn08452_c0), EC 6.2.1.3
   ATP [cytosol] + CoA [cytosol] + H+ [extracellular space] + Palmitate [extracellular space] -> 2 H+ [cytosol] + AMP [cytosol] + PPi [cytosol] + Palmitoyl-CoA [cytosol]
   Genes: NODE_8_175658_177307

15. fatty-acid-CoA ligase (hexadecenoate transport via vectoral Co-A coupling) (rxn08453_c0), EC 6.2.1.3
   ATP [cytosol] + CoA [cytosol] + H+ [extracellular space] + hexadecenoate [extracellular space] -> H+ [cytosol] + AMP [cytosol] + PPi [cytosol] + Hexadecenoyl-CoA [cytosol]
   Genes: NODE_8_175658_177307

16. fatty-acid-CoA ligase (octadecanoate transport via vectoral Co-A coupling) (rxn08454_c0), EC 6.2.1.3
   ATP [cytosol] + CoA [cytosol] + H+ [extracellular space] + ocdca [extracellular space] -> 2 H+ [cytosol] + AMP [cytosol] + PPi [cytosol] + strcoa [cytosol]
   Genes: NODE_8_175658_177307

17. fatty-acid-CoA ligase (octadecenoate transport via vectoral Co-A coupling) (rxn08455_c0), EC 6.2.1.3
   ATP [cytosol] + CoA [cytosol] + H+ [extracellular space] + octadecenoate [extracellular space] -> H+ [cytosol] + AMP [cytosol] + PPi [cytosol] + Octadecenoyl-CoA [cytosol]
   Genes: NODE_8_175658_177307

18. fatty-acid-CoA ligase (hexanoate transport via vectoral Co-A coupling) (rxn08456_c0), EC 6.2.1.3
   ATP [cytosol] + CoA [cytosol] + H+ [extracellular space] + Hexanoate [extracellular space] -> 2 H+ [cytosol] + AMP [cytosol] + PPi [cytosol] + Hexanoyl-CoA [cytosol]
   Genes: NODE_8_175658_177307

19. fatty-acid-CoA ligase (octanoate transport via vectoral Co-A coupling) (rxn08457_c0), EC 6.2.1.3
   ATP [cytosol] + CoA [cytosol] + H+ [extracellular space] + octanoate [extracellular space] -> 2 H+ [cytosol] + AMP [cytosol] + PPi [cytosol] + Octanoyl-CoA [cytosol]
   Genes: NODE_8_175658_177307

20. octanoyl-CoA ligase (rxn09444_c0), EC 6.2.1.3
   ATP + CoA + octanoate -> H+ + AMP + PPi + Octanoyl-CoA  (cytosol)
   Genes: NODE_8_175658_177307

21. fatty-acid--CoA ligase (octadecynoate) (rxn09447_c0), EC 6.2.1.3
   ATP + CoA + octadecynoate -> AMP + PPi + Octadecynoyl-CoA  (cytosol)
   Genes: NODE_8_175658_177307

22. acyl-coenzyme A ligase (rxn09449_c0), EC 6.2.1.3
   ATP + CoA + ocdca -> H+ + AMP + PPi + strcoa  (cytosol)
   Genes: NODE_8_175658_177307

23. acyl-coenzyme A ligase (rxn09452_c0), EC 6.2.1.3
   ATP + CoA + ddca -> H+ + AMP + PPi + Lauroyl-CoA  (cytosol)
   Genes: NODE_8_175658_177307

24. fatty-acid--CoA ligase (decanoate), peroxisomal (rxn09453_c0), EC 6.2.1.3
   ATP + CoA + Decanoate -> H+ + AMP + PPi + Decanoyl-CoA  (cytosol)
   Genes: NODE_8_175658_177307

25. fatty-acid--CoA ligase (Iso-C16:1) (rxn10019_c0), EC 6.2.1.3
   ATP + CoA + Fatty acid (Iso-C16:1) <-> H+ + AMP + PPi + Iso-C16:1 CoA  (cytosol)
   Genes: NODE_8_175658_177307

26. fatty-acid--CoA ligase (anteiso-C17:1) (rxn10020_c0), EC 6.2.1.3
   ATP + CoA + Fatty acid (Anteiso-C17:1) <-> H+ + AMP + PPi + Anteiso-C17:1 CoA  (cytosol)
   Genes: NODE_8_175658_177307

27. fatty-acid--CoA ligase (Iso-C17:1) (rxn10021_c0), EC 6.2.1.3
   ATP + CoA + Fatty acid (Iso-C17:1) <-> H+ + AMP + PPi + Iso-C17:1 CoA  (cytosol)
   Genes: NODE_8_175658_177307

28. fatty-acid--CoA ligase (Iso-C14:0) (rxn10404_c0), EC 6.2.1.3
   ATP + CoA + fa1 -> AMP + PPi + Iso-C14:0 CoA  (cytosol)
   Genes: NODE_8_175658_177307

29. fatty-acid--CoA ligase (anteiso-C15:0) (rxn10405_c0), EC 6.2.1.3
   ATP + CoA + fa4 -> AMP + PPi + Anteiso-C15:0 CoA  (cytosol)
   Genes: NODE_8_175658_177307

30. fatty-acid--CoA ligase (Iso-C15:0) (rxn10406_c0), EC 6.2.1.3
   ATP + CoA + fa3 -> AMP + PPi + Iso-C15:0 CoA  (cytosol)
   Genes: NODE_8_175658_177307

31. fatty-acid--CoA ligase (Iso-C16:0) (rxn10407_c0), EC 6.2.1.3
   ATP + CoA + fa6 -> AMP + PPi + Iso-C16:0 CoA  (cytosol)
   Genes: NODE_8_175658_177307

32. fatty-acid--CoA ligase (Iso-C17:0) (rxn10409_c0), EC 6.2.1.3
   ATP + CoA + fa11 -> AMP + PPi + Iso-C17:0 CoA  (cytosol)
   Genes: NODE_8_175658_177307

33. acyl coa transferase (c18:1(c9)) (rxn12282_c0), EC 6.2.1.3
   ATP + CoA + Oleate -> H+ + AMP + PPi + cis-octadec-9-enoyl-coa  (cytosol)
   Genes: NODE_8_175658_177307